# De Novo Triacylglycerol Biosynthesis TG(i-20:0/10:0/i-12:0) (SMP0039855, PW040759)

Organism: Homo sapiens
Category: Metabolic

## Description
A triglyceride (TG, triacylglycerol, TAG, or triacylglyceride) is an ester derived from glycerol and three fatty acids. Triglycerides are the main constituents of body fat in humans and other animals, as well as vegetable fat. They are also present in the blood to enable the bidirectional transference of adipose fat and blood glucose from the liver, and are a major component of human skin oils. (Wikipedia) De novo biosynthesis of triglycerides is also known as the phosphatidic acid pathway, and it is mainly associated with the liver and adipose tissue. All membrane-localized enzymes are coloured dark green in the image. First, dihydroxyacetone phosphate (or glycerone phosphate) from glycolysis is used by the cytosolic enzyme glycerol-3-phosphate dehydrogenase [NAD(+)] to synthesize sn-glycerol 3-phosphate. Second, the mitochondrial outer membrane enzyme glycerol-3-phosphate acyltransferase esterifies an acyl-group to the sn-1 position of sn-glycerol 3-phosphate to form 1-acyl-sn-glycerol 3-phosphate (lysophosphatidic acid or LPA). The next three steps are localized to the endoplasmic reticulum membrane. The enzyme 1-acyl-sn-glycerol-3-phosphate acyltransferase converts LPA into phosphatidic acid (1,2-diacyl-sn-glycerol 3-phosphate) by esterifying an acyl-group to the sn-2 position of the glycerol backbone. Next, magnesium-dependent phosphatidate phosphatase catalyzes the conversion of phosphatidic acid into diacylglycerol. Last, the enzyme diacylglycerol O-acyltransferase synthesizes triacylglycerol from diacylglycerol and a fatty acyl-CoA.

## Proteins
Glycerol-3-phosphate acyltransferase 1, mitochondrial (GPAM, Q9HCL2); Glycerol-3-phosphate dehydrogenase [NAD(+)], cytoplasmic (GPD1, P21695); 1-acyl-sn-glycerol-3-phosphate acyltransferase alpha (AGPAT1, Q99943); Diacylglycerol O-acyltransferase 1 (DGAT1, O75907); Phosphatidate phosphatase LPIN1 (LPIN1, Q14693)

## Metabolites
Coenzyme A; DG(i-20:0/10:0/0:0); Decanoyl-CoA; Dihydroxyacetone phosphate; Glycerol 3-phosphate; Hydrogen Ion; Isododecanoyl-CoA; Isoeicosanoyl-CoA; LPA(i-20:0/0:0); NAD; NADH; PA(i-20:0/10:0); Phosphate; TG(i-20:0/10:0/i-12:0); Water

## Steps
1. NADH + Dihydroxyacetone phosphate + Hydrogen Ion => NAD + Glycerol 3-phosphate; catalysed by Glycerol-3-phosphate dehydrogenase [NAD(+)], cytoplasmic (GPD1)
2. Isoeicosanoyl-CoA + Glycerol 3-phosphate => Coenzyme A + LPA(i-20:0/0:0); catalysed by Glycerol-3-phosphate acyltransferase 1, mitochondrial (GPAM)
3. LPA(i-20:0/0:0) + Decanoyl-CoA => Coenzyme A + PA(i-20:0/10:0); catalysed by 1-acyl-sn-glycerol-3-phosphate acyltransferase alpha (AGPAT1)
4. Water + PA(i-20:0/10:0) => DG(i-20:0/10:0/0:0) + Phosphate; catalysed by Phosphatidate phosphatase LPIN1 (LPIN1)
5. DG(i-20:0/10:0/0:0) + Isododecanoyl-CoA => Coenzyme A + TG(i-20:0/10:0/i-12:0); catalysed by Diacylglycerol O-acyltransferase 1 (DGAT1)

## Linked pathways
Glycolysis via Dihydroxyacetone phosphate

## References
PMID 18238778, PMID 21873652, PMID 16214399, PMID 8944226, PMID 24549054, PMID 7772607, PMID 14702039, PMID 17974005